De Novo Triacylglycerol Biosynthesis TG(14:0/18:2(9Z,12Z)/20:0) (SMP0085546, PW086565)

Organism: Caenorhabditis elegans
Category: Metabolic

Summary
A triglyceride (TG, triacylglycerol, TAG, or triacylglyceride) is an ester derived from glycerol and three fatty acids. Triglycerides are the main constituents of body fat in humans and other animals, as well as vegetable fat (Wikipedia). De novo biosynthesis of triglycerides is also known as the phosphatidic acid pathway. All membrane-localized enzymes are coloured dark green in the image. First, dihydroxyacetone phosphate (or glycerone phosphate) from glycolysis is used by the cytoplasmic enzyme glycerol-3-phosphate dehydrogenase [NAD(+)] to synthesize sn-glycerol 3-phosphate. Second, the mitochondrial outer membrane enzyme glycerol-3-phosphate acyltransferase esterifies an acyl-group to the sn-1 position of sn-glycerol 3-phosphate to form 1-acyl-sn-glycerol 3-phosphate (lysophosphatidic acid or LPA). The next three steps are localized to the endoplasmic reticulum membrane. The enzyme 1-acyl-sn-glycerol-3-phosphate acyltransferase converts LPA into phosphatidic acid (1,2-diacyl-sn-glycerol 3-phosphate) by esterifying an acyl-group to the sn-2 position of the glycerol backbone. Next, phosphatidate phosphatase catalyzes the conversion of phosphatidic acid into diacylglycerol. Last, the enzyme diacylglycerol O-acyltransferase synthesizes triacylglycerol from diacylglycerol and a fatty acyl-CoA.

Reactions
1. NADH + Dihydroxyacetone phosphate + Hydrogen Ion => NAD + Glycerol 3-phosphate; enzyme: Glycerol-3-phosphate dehydrogenase [NAD(+)], cytoplasmic (gpdh-2)
2. Tetradecanoyl-CoA + Glycerol 3-phosphate => Coenzyme A + LPA(14:0/0:0); enzyme: Probable glycerol-3-phosphate acyltransferase, mitochondrial (acl-6)
3. Transport: LPA(14:0/0:0) [Mitochondrial Outer Membrane] => LPA(14:0/0:0) [Endoplasmic Reticulum Membrane]
4. Linoleoyl-CoA + LPA(14:0/0:0) => Coenzyme A + PA(14:0/18:2(9Z,12Z)); enzyme: Putative 1-acyl-sn-glycerol-3-phosphate acyltransferase acl-1 (acl-1)
5. Water + PA(14:0/18:2(9Z,12Z)) => DG(14:0/18:2(9Z,12Z)/0:0) + Phosphate; enzyme: LiPIN (Mammalian lipodystrophy associated) homolog (lpin-1)
6. Eicosanoyl-CoA + DG(14:0/18:2(9Z,12Z)/0:0) => Coenzyme A + TG(14:0/18:2(9Z,12Z)/20:0); enzyme: O-acyltransferase (mboa-2)

Linked pathways
Glycolysis via Dihydroxyacetone phosphate

Proteins
Probable glycerol-3-phosphate dehydrogenase 2 (gpdh-2, P34517); O-acyltransferase (mboa-2, Q9NCE1); LiPIN (Mammalian lipodystrophy associated) homolog (lpin-1, Q9XXT5); Putative 1-acyl-sn-glycerol-3-phosphate acyltransferase acl-1 (acl-1, Q93841); Probable glycerol-3-phosphate acyltransferase, mitochondrial (acl-6, Q22949)

Metabolites
Coenzyme A; DG(14:0/18:2(9Z,12Z)/0:0); Dihydroxyacetone phosphate; Eicosanoyl-CoA; Glycerol 3-phosphate; Hydrogen Ion; LPA(14:0/0:0); Linoleoyl-CoA; NAD; NADH; PA(14:0/18:2(9Z,12Z)); Phosphate; TG(14:0/18:2(9Z,12Z)/20:0); Tetradecanoyl-CoA; Water